Chondroitin / heparan sulfate biosynthesis in Homo sapiens
Subsystem of blankName (saracardoso/Metabolic_Models), a genome-scale metabolic model of Homo sapiens. It holds 45 reactions and 44 genes.

- [protein]-L-serine + UDP-xylose -> H+ + UDP + Xyl-L-Ser-[protein] in the endoplasmic reticulum. MAR07200 (EC 2.4.2.26), encoded by XYLT2 or XYLT1.
- UDP-galactose + Xyl-L-Ser-[protein] -> Gal-Xyl-L-Ser-[protein] + H+ + UDP in the Golgi apparatus. MAR07202 (EC 2.4.1.133), encoded by B4GALT7.
- Gal-Xyl-L-Ser-[protein] + UDP-galactose -> Gal2-Xyl-L-Ser-[protein] + H+ + UDP in the Golgi apparatus. MAR07203 (EC 2.4.1.134), encoded by B3GALT6.
- Gal2-Xyl-L-Ser-[protein] + UDP-glucuronate -> 3-beta-D-glucuronosyl-3-beta-D-galactosyl-4-beta-D-galactosyl-O-beta-D-xylosylprotein + H+ + UDP in the Golgi apparatus. MAR07205 (EC 2.4.1.135), encoded by B3GAT1 or B3GAT2 or B3GAT3.
- 3-beta-D-glucuronosyl-3-beta-D-galactosyl-4-beta-D-galactosyl-O-beta-D-xylosylprotein + UDP-N-acetyl-D-galactosamine -> chondroitin sulfate precursor (GalNAc-GlcA-(Gal)2-Xyl-L-Ser (protein)) + H+ + UDP in the Golgi apparatus. MAR07206 (EC 2.4.1.174), encoded by CSGALNACT1 or CSGALNACT2.
- chondroitin sulfate precursor (GalNAc-GlcA-(Gal)2-Xyl-L-Ser (protein)) + 2 PAPS -> chondroitin sulfate A (GalNAc4S-GlcA), B (IdoA2S-GalNAc4S), and E (GalNAc4,6diS-GlcA), precursor 1 + 2 H+ + 2 PAP in the Golgi apparatus. MAR07491 (EC 2.8.2.5, 2.8.2.35), encoded by CHST12 or CHST14 or CHST11 or CHST13.
- chondroitin sulfate A (GalNAc4S-GlcA), B (IdoA2S-GalNAc4S), and E (GalNAc4,6diS-GlcA), precursor 1 + 2 PAPS -> chondroitin sulfate E (GalNAc4,6diS-GlcA), precursor 2 + 2 H+ + 2 PAP in the Golgi apparatus. MAR07492 (EC 2.8.2.17), encoded by CHST7.
- chondroitin sulfate E (GalNAc4,6diS-GlcA), precursor 2 + UDP-glucuronate -> chondroitin sulfate E (GalNAc4,6diS-GlcA), precursor 3 + H+ + UDP in the Golgi apparatus. MAR07493 (EC 2.4.1.175, 2.4.1.226), encoded by CHPF2 or CHPF or CHSY1 or CHSY3.
- chondroitin sulfate E (GalNAc4,6diS-GlcA), precursor 3 + UDP-N-acetylglucosamine -> chondroitin sulfate E (GalNAc4,6diS-GlcA), precursor 4 + H+ + UDP in the Golgi apparatus. MAR07494 (EC 2.4.1.226), encoded by CHPF or CHSY1 or CSGALNACT1 or CSGALNACT2 or CHSY3.
- chondroitin sulfate E (GalNAc4,6diS-GlcA), precursor 4 + PAPS -> chondroitin sulfate E (GalNAc4,6diS-GlcA), precursor 5a + H+ + PAP in the Golgi apparatus. MAR07551, encoded by CHST12 or CHST14 or CHST11 or CHST13.
- chondroitin sulfate E (GalNAc4,6diS-GlcA), precursor 5a + PAPS -> chondroitin sulfate E (GalNAc4,6diS-GlcA) proteoglycan + H+ + PAP in the Golgi apparatus. MAR07553 (EC 2.8.2.17), encoded by CHST7.
- chondroitin sulfate E (GalNAc4,6diS-GlcA), precursor 4 + PAPS -> chondroitin sulfate E (GalNAc4,6diS-GlcA), precursor 5b + H+ + PAP in the Golgi apparatus. MAR07552 (EC 2.8.2.17, 2.8.2.33), encoded by CHST3 or CHST7 or CHST15. Closed in the default model.
- chondroitin sulfate E (GalNAc4,6diS-GlcA), precursor 5b + PAPS -> chondroitin sulfate E (GalNAc4,6diS-GlcA) proteoglycan + H+ + PAP in the Golgi apparatus. MAR07554, no gene assigned. PMID 10956661. Closed in the default model.
- chondroitin sulfate A (GalNAc4S-GlcA), B (IdoA2S-GalNAc4S), and E (GalNAc4,6diS-GlcA), precursor 1 + UDP-glucuronate -> chondroitin sulfate A (GalNAc4S-GlcA) and B (IdoA2S-GalNAc4S), precursor 2 + H+ + UDP in the Golgi apparatus. MAR07495 (EC 2.4.1.175, 2.4.1.226), encoded by CHPF2 or CHPF or CHSY1 or CHSY3. Closed in the default model.
- chondroitin sulfate A (GalNAc4S-GlcA) and B (IdoA2S-GalNAc4S), precursor 2 + UDP-N-acetylglucosamine -> chondroitin sulfate A (GalNAc4S-GlcA) and B (IdoA2S-GalNAc4S), precursor 3 + H+ + UDP in the Golgi apparatus. MAR07496 (EC 2.4.1.226), encoded by CHPF or CHSY1 or CSGALNACT1 or CSGALNACT2 or CHSY3. Closed in the default model.
- chondroitin sulfate A (GalNAc4S-GlcA) and B (IdoA2S-GalNAc4S), precursor 3 -> chondroitin sulfate B (IdoA2S-GalNAc4S), precursor 4 in the Golgi apparatus. MAR07497, no gene assigned. Closed in the default model.
- chondroitin sulfate B (IdoA2S-GalNAc4S), precursor 4 + PAPS -> chondroitin sulfate B (IdoA2S-GalNAc4s), precursor 5 + H+ + PAP in the Golgi apparatus. MAR07509 (EC 2.8.2.5, 2.8.2.35), encoded by CHST12 or CHST14 or CHST11 or CHST13. Closed in the default model.
- chondroitin sulfate B (IdoA2S-GalNAc4s), precursor 5 + PAPS -> chondroitin sulfate B - dermatan sulfate (IdoA2S-GalNAc4S) proteoglycan + H+ + PAP in the Golgi apparatus. MAR07510 (EC 5.1.3.19, 2.8.2.-), encoded by DSE or UST. Closed in the default model.
- chondroitin sulfate A (GalNAc4S-GlcA) and B (IdoA2S-GalNAc4S), precursor 3 + PAPS -> chondroitin sulfate A (GalNAc4S-GlcA) proteoglycan + H+ + PAP in the Golgi apparatus. MAR07498, encoded by CHST12 or CHST14 or CHST11 or CHST13. Closed in the default model.
- chondroitin sulfate precursor (GalNAc-GlcA-(Gal)2-Xyl-L-Ser (protein)) + 2 PAPS -> chondroitin sulfate C (GalNAc6S-GlcA) and D (GlcNAc6S-GlcA2S), precursor 1 + 2 H+ + 2 PAP in the Golgi apparatus. MAR07519 (EC 2.8.2.17, 2.8.2.33), encoded by CHST3 or CHST7 or CHST15. Closed in the default model.
- chondroitin sulfate C (GalNAc6S-GlcA) and D (GlcNAc6S-GlcA2S), precursor 1 + 2 PAPS -> chondroitin sulfate E (GalNAc4,6diS-GlcA), precursor 2 + 2 H+ + 2 PAP in the Golgi apparatus. MAR07490, no gene assigned. Closed in the default model.
- chondroitin sulfate C (GalNAc6S-GlcA) and D (GlcNAc6S-GlcA2S), precursor 1 + UDP-glucuronate -> chondroitin sulfate C (GalNAc6S-GlcA), precursor 2 + H+ + UDP in the Golgi apparatus. MAR07520 (EC 2.4.1.175, 2.4.1.226), encoded by CHPF2 or CHPF or CHSY1 or CHSY3. Closed in the default model.
- chondroitin sulfate C (GalNAc6S-GlcA), precursor 2 + UDP-N-acetylglucosamine -> chondroitin sulfate C (GalNAc6S-GlcA), precursor 3 + H+ + UDP in the Golgi apparatus. MAR07521 (EC 2.4.1.226), encoded by CHPF or CHSY1 or CSGALNACT1 or CSGALNACT2 or CHSY3. Closed in the default model.
- chondroitin sulfate C (GalNAc6S-GlcA), precursor 3 + PAPS -> chondroitin sulfate C (GalNAc6S-GlcA) proteoglycan + H+ + PAP in the Golgi apparatus. MAR07522 (EC 2.8.2.17, 2.8.2.33), encoded by CHST3 or CHST7 or CHST15. Closed in the default model.
- chondroitin sulfate C (GalNAc6S-GlcA) and D (GlcNAc6S-GlcA2S), precursor 1 + PAPS -> chondroitin sulfate D (GlcNAc6S-GlcA2S) precursor 2 + H+ + PAP in the Golgi apparatus. MAR07534 (EC 2.8.2.-), encoded by UST. Closed in the default model.
- chondroitin sulfate D (GlcNAc6S-GlcA2S) precursor 2 + UDP-glucuronate -> chondroitin sulfate D (GlcNAc6S-GlcA2S), precursor 3 + H+ + UDP in the Golgi apparatus. MAR07535 (EC 2.4.1.175, 2.4.1.226), encoded by CHPF2 or CHPF or CHSY1 or CHSY3. Closed in the default model.
- chondroitin sulfate D (GlcNAc6S-GlcA2S), precursor 3 + UDP-N-acetylglucosamine -> chondroitin sulfate D (GlcNAc6S-GlcA2S), precursor 4 + H+ + UDP in the Golgi apparatus. MAR07536 (EC 2.4.1.226), encoded by CHPF or CHSY1 or CSGALNACT1 or CSGALNACT2 or CHSY3. Closed in the default model.
- chondroitin sulfate D (GlcNAc6S-GlcA2S), precursor 4 + PAPS -> chondroitin sulfate D (GlcNAc6S-GlcA2S), precursor 5 + H+ + PAP in the Golgi apparatus. MAR07537 (EC 2.8.2.17, 2.8.2.33), encoded by CHST3 or CHST7 or CHST15. Closed in the default model.
- chondroitin sulfate D (GlcNAc6S-GlcA2S), precursor 5 + PAPS -> chondroitin sulfate D (GlcNAc6S-GlcA2S) proteoglycan + H+ + PAP in the Golgi apparatus. MAR07538 (EC 2.8.2.-), encoded by UST. Closed in the default model.
- 3-beta-D-glucuronosyl-3-beta-D-galactosyl-4-beta-D-galactosyl-O-beta-D-xylosylprotein + UDP-N-acetylglucosamine -> H+ + heparan sulfate, precursor 1 + UDP in the Golgi apparatus. MAR07207 (EC 2.4.1.223), encoded by EXTL3 or EXTL2.
- heparan sulfate, precursor 1 + UDP-glucuronate -> H+ + heparan sulfate, precursor 2 + UDP in the Golgi apparatus. MAR07208 (EC 2.4.1.224, 2.4.1.225), encoded by EXT2 and EXT1.
- heparan sulfate, precursor 2 + UDP-N-acetylglucosamine -> H+ + heparan sulfate, precursor 3 + UDP in the Golgi apparatus. MAR07209 (EC 2.4.1.223, 2.4.1.224, 2.4.1.225), encoded by (EXT2 and EXT1) or EXTL3 or EXTL1.
- heparan sulfate, precursor 3 + UDP-glucuronate -> H+ + heparan sulfate, precursor 4 + UDP in the Golgi apparatus. MAR07210 (EC 2.4.1.224, 2.4.1.225), encoded by EXT2 and EXT1.
- heparan sulfate, precursor 4 + UDP-N-acetylglucosamine -> H+ + heparan sulfate, precursor 5 + UDP in the Golgi apparatus. MAR07211 (EC 2.4.1.223, 2.4.1.224, 2.4.1.225), encoded by (EXT2 and EXT1) or EXTL3 or EXTL1.
- heparan sulfate, precursor 5 + UDP-glucuronate -> H+ + heparan sulfate, precursor 6 + UDP in the Golgi apparatus. MAR07212 (EC 2.4.1.224, 2.4.1.225), encoded by EXT2 and EXT1.
- heparan sulfate, precursor 6 + UDP-N-acetylglucosamine -> H+ + heparan sulfate, precursor 7 + UDP in the Golgi apparatus. MAR07213 (EC 2.4.1.223, 2.4.1.224, 2.4.1.225), encoded by (EXT2 and EXT1) or EXTL3 or EXTL1.
- heparan sulfate, precursor 7 + UDP-glucuronate -> H+ + heparan sulfate, precursor 8 + UDP in the Golgi apparatus. MAR07214 (EC 2.4.1.224, 2.4.1.225), encoded by EXT2 and EXT1.
- heparan sulfate, precursor 8 + UDP-N-acetylglucosamine -> H+ + heparan sulfate, precursor 9 + UDP in the Golgi apparatus. MAR07215 (EC 2.4.1.223, 2.4.1.224, 2.4.1.225), encoded by (EXT2 and EXT1) or EXTL3 or EXTL1.
- 4 H2O + heparan sulfate, precursor 9 + 4 PAPS -> 4 acetate + 4 H+ + heparan sulfate, precursor 10 + 4 PAP in the Golgi apparatus. MAR07216 (EC 2.8.2.8), encoded by NDST1 or NDST4 or NDST3 or NDST2 or ENSG00000272916.
- heparan sulfate, precursor 10 -> heparan sulfate, precursor 11 in the Golgi apparatus. MAR07217 (EC 5.1.3.17), encoded by GLCE.
- heparan sulfate, precursor 11 + 2 PAPS -> 2 H+ + heparan sulfate, precursor 12 + 2 PAP in the Golgi apparatus. MAR07218 (EC 2.8.2.-), encoded by HS2ST1.
- heparan sulfate, precursor 12 + 3 PAPS -> 3 H+ + heparan sulfate, precursor 13 + 3 PAP in the Golgi apparatus. MAR07219 (EC 2.8.2.-), encoded by HS6ST1 or HS6ST2 or HS6ST3.
- heparan sulfate, precursor 13 + PAPS -> H+ + heparan sulfate, precursor 14 + PAP in the Golgi apparatus. MAR07220 (EC 2.8.2.23), encoded by HS3ST1 or HS3ST4 or HS3ST5.
- heparan sulfate, precursor 14 + PAPS -> H+ + heparan sulfate, precursor 15 + PAP in the Golgi apparatus. MAR07221 (EC 2.8.2.23, 2.8.2.29), encoded by HS3ST2 or HS3ST4 or HS3ST5.
- heparan sulfate, precursor 15 + PAPS -> H+ + heparan sulfate proteoglycan + PAP in the Golgi apparatus. MAR07222 (EC 2.8.2.23, 2.8.2.30), encoded by HS3ST1 or HS3ST3B1 or HS3ST3A1 or HS3ST6 or HS3ST4 or HS3ST5.

Genes: XYLT2, XYLT1, B4GALT7, B3GALT6, B3GAT1, B3GAT2, B3GAT3, CSGALNACT1, CSGALNACT2, EXTL3, EXTL2, EXT2, EXT1, EXTL1, NDST1, NDST4, NDST3, NDST2, ENSG00000272916, GLCE, HS2ST1, HS6ST1, HS6ST2, HS6ST3, HS3ST1, HS3ST4, HS3ST5, HS3ST2, HS3ST3B1, HS3ST3A1, HS3ST6, CHST12, CHST14, CHST11, CHST13, CHST7, CHPF2, CHPF, CHSY1, CHSY3, DSE, UST, CHST3, CHST15